modelPOA (euba/BacArena): Phenylalanine, tyrosine and tryptophan biosynthesis
Organism: Pseudomonas aeruginosa PAO1
16 reactions and 36 genes.

1. probable AGCS sodium/alanine/glycine symporter
   Sodium[e] + Glycine[e] <=> Glycine + Sodium
   Genes: PA2252 or PA2533 or PA3461

2. Isocitrate:NADP+ oxidoreductase (decarboxylating)
   NADP+ + Isocitrate + 2 H+ <=> Oxalosuccinate + NADPH
   Genes: idh [PA2624] and icd [PA2623]

3. UDP-2-acetamido-2- deoxy-D-ribo-hex-3-uluronate transaminase
   L-Glutamate + UDP-2-acetamido-2- deoxy-D-ribo-hex-3-uluronic acid => H+ + UDP-2-acetamido-3-amino- 2,3-dideoxy-D-glucuronic acid + 2-Oxoglutarate
   Genes: wbpE [PA3155]

4. Decanoyl-[acyl-carrier protein]:malonyl-CoA C-acyltransferase(decarboxylating, oxoacyl- and enoyl-reducing and thioester-hydrolysing)
   trans-Dec-2-enoyl-[acyl-carrier protein] + H+ + NADH => Decanoyl-[acyl-carrier protein] + NAD+
   Genes: fabI [PA1806]

5. atp consumption proxy
   H2O + ATP => H+ + ADP + Orthophosphate

6. Precorrin-6Y:NADP+ oxidoreductase (R)
   H+ + NADPH + Precorrin 6X => NADP+ + Precorrin 6Y
   Genes: PA2909

7. L-methionine transport via ABC system
   ATP + H2O + L-Methionine[e] => Orthophosphate + H+ + L-Methionine + ADP

8. L-Glutamate:ammonia ligase (ADP-forming)
   L-Glutamate + ATP + NH4+ => Orthophosphate + H+ + ADP + L-Glutamine
   Genes: glnA [PA5119] or spuB [PA0298] or PA5508 or spuI [PA0296] or PA3356 or PA2040 or PA5522

9. ATP:carbamate phosphotransferase
   Carbamate + ATP => Carbamoyl phosphate + ADP + H+
   Genes: arcC [PA5173]

10. L-aspartate oxidase
   Dihydroxyacetone phosphate + FAD + L-Aspartate => Orthophosphate + FADH2 + H+ + Pyridine-2,3-dicarboxylate + 2 H2O
   Genes: nadA [PA1004] or nadB [PA0761]

11. Nicotinate-nucleotide:dimethylbenzimidazolephospho-D-ribosyltransferase
   Dimethylbenzimidazole + Nicotinate D-ribonucleotide => H+ + N1-(5-Phospho-alpha-D-ribosyl)-5,6-dimethylbenzimidazole + Nicotinate
   Genes: cobU [PA1279]

12. Farnesyl diphosphate:Isopentenyl diphosphate farnesyl transferase
   3 H+ + trans,trans-Farnesyl diphosphate + Isopentenyl diphosphate => trans,trans,cis-Geranylgeranyl diphosphate + Pyrophosphate
   Genes: uppS [PA3652]

13. dGTP triphosphohydrolase
   H2O + dGTP + 4 H+ => Triphosphate + Deoxyguanosine
   Genes: PA3043

14. GDP-D-mannose:NAD+ 6-oxidoreductase
   2 NAD+ + GDPmannose + H2O => 2 NADH + GDP-D-mannuronate + 3 H+
   Genes: algD [PA3540]

15. L-serine ammonia-lyase
   L-Serine => NH4+ + Pyruvate
   Genes: sdaB [PA5379] or sdaA [PA2443] or ilvA1 [PA0331] or PA0851 or ilvA2 [PA1326] or PA2683

16. D-Glyceraldehyde:NAD+ oxidoreductase
   D-Glyceraldehyde + NAD+ + H2O => 2 H+ + NADH + D-Glycerate
   Genes: PA5312 or PA0219 or exaC [PA1984] or PA4022 or PA4073 or PA4189 or PA4899 or PA1027

Genes: PA2252, PA2533, PA3461, idh, icd, wbpE, fabI, PA2909, glnA, spuB, PA5508, spuI, PA3356, PA2040, PA5522, arcC, nadA, nadB, cobU, uppS, PA3043, algD, sdaB, sdaA, ilvA1, PA0851, ilvA2, PA2683, PA5312, PA0219, exaC, PA4022, PA4073, PA4189, PA4899, PA1027